Chloroalkane and chloroalkene degradation in Gardnerella vaginalis
Subsystem of 2702.477 (emmamglass/Gardnerella-Interactions), a genome-scale metabolic model of Gardnerella vaginalis. It holds 3 reactions and 2 genes.
The model file names no subsystems; reactions are grouped by the subsystem or pathway that their identifiers have in BiGG, VMH, KEGG or MetaCyc, so a group may be only a fragment of its pathway.
Gene identifiers with a prefix, such as con:TQ29_04800, appear to be sequence matches in KEGG and can belong to other species.

- Ethyne + H2O + ATP + H+ + Reducedferredoxin ⇌ Ethylene + ADP + Phosphate + Oxidizedferredoxin in the cytosol. Reduced Ferredoxin:Acetylene Oxidoreductase (Atp-Hydrolysing) (EC 1.18.6.1), encoded by con:TQ29_04800.
- cis-3-Chloro-2-propene-1-ol + NAD ⇌ cis-3-Chloroallyl aldehyde + NADH + H+ in the cytosol. cis-3-Chloro-2-propene-1-ol:NAD+ oxidoreductase (EC 1.1.1.1), encoded by gvg:HMPREF0421_21285.
- 3-Oxopropanoate + H+ ⇌ CO2 + Acetaldehyde in the cytosol. rxn04782 (EC 4.1.1.-), no gene assigned.